Pathway: Nucleotide metabolism - Escherichia coli NA114 (UPEC)
KEGG pathway ena01232
Organism: Escherichia coli NA114 (UPEC) (Prokaryotes > Bacteria > Enterobacteria > Escherichia)
Derived from the reference map by orthology, which does not show that the pathway is active here.
Class: Pathway map

[Deoxyribonucleotide biosynthesis, ADP/GDP/CDP/UDP => dATP/dGTP/dCTP/dUTP (module M00053, complete in this genome)]
1. ADP => dADP. dADP + Thioredoxin disulfide + H2O <=> Thioredoxin + ADP (R02017, EC 1.17.4.1). Catalysed by ribonucleoside-diphosphate reductase alpha chain: nrdA (ECNA114_2327), nrdE (ECNA114_2707); ribonucleoside-diphosphate reductase beta chain: nrdB (ECNA114_2328), nrdF (ECNA114_2708).
2. dADP <=> dATP. ATP + dADP <=> ADP + dATP (R01137, EC 2.7.4.6). Catalysed by nucleoside-diphosphate kinase: ndk (ECNA114_2596).
3. New starting compound: GDP => dGDP. dGDP + Thioredoxin disulfide + H2O <=> GDP + Thioredoxin (R02019, EC 1.17.4.1). Catalysed by ribonucleoside-diphosphate reductase alpha chain: nrdA, nrdE; ribonucleoside-diphosphate reductase beta chain: nrdB, nrdF.
4. dGDP <=> dGTP. ATP + dGDP <=> ADP + dGTP (R01857, EC 2.7.4.6). Catalysed by nucleoside-diphosphate kinase: ndk.
5. New starting compound: CDP => dCDP. dCDP + Thioredoxin disulfide + H2O <=> Thioredoxin + CDP (R02024, EC 1.17.4.1). Catalysed by ribonucleoside-diphosphate reductase alpha chain: nrdA, nrdE; ribonucleoside-diphosphate reductase beta chain: nrdB, nrdF.
6. dCDP <=> dCTP. ATP + dCDP <=> ADP + dCTP (R02326, EC 2.7.4.6). Catalysed by nucleoside-diphosphate kinase: ndk.
7. New starting compound: UDP <=> dUDP. dUDP + Thioredoxin disulfide + H2O <=> Thioredoxin + UDP (R02018, EC 1.17.4.1). Catalysed by ribonucleoside-diphosphate reductase alpha chain: nrdA, nrdE; ribonucleoside-diphosphate reductase beta chain: nrdB, nrdF.
8. dUDP <=> dUTP. ATP + dUDP <=> ADP + dUTP (R02331, EC 2.7.4.6). Catalysed by nucleoside-diphosphate kinase: ndk.

[Pyrimidine deoxyribonucleotide biosynthesis, UDP => dTTP (module M00938, complete in this genome)]
1. UDP <=> dUDP. Reaction R02018 (nrdA, nrdE, nrdB, nrdF), as in step 7 of module M00053.
2. dUDP <=> dUTP. Reaction R02331 (ndk), as in step 8 of module M00053.
3. dUTP => dUMP. dUTP + H2O <=> dUMP + Diphosphate (R02100, EC 3.6.1.23). Catalysed by dUTP diphosphatase: dut (ECNA114_3785).
4. dUMP => dTMP. dUMP + 5,10-Methylenetetrahydrofolate <=> Dihydrofolate + dTMP (R02101, EC 2.1.1.45). Catalysed by thymidylate synthase: thyA (ECNA114_2885).
5. dTMP => dTDP. ATP + dTMP <=> ADP + dTDP (R02094, EC 2.7.4.9). Catalysed by dTMP kinase: ECNA114_1155.
6. dTDP <=> dTTP. ATP + dTDP <=> ADP + dTTP (R02093, EC 2.7.4.6). Catalysed by nucleoside-diphosphate kinase: ndk.

[Guanine ribonucleotide biosynthesis, IMP => GDP,GTP (module M00050, complete in this genome)]
1. IMP => Xanthosine 5'-phosphate. IMP + NAD+ + H2O <=> Xanthosine 5'-phosphate + NADH + H+ (R01130, EC 1.1.1.205). Catalysed by IMP dehydrogenase: guaB (ECNA114_2583).
2. Xanthosine 5'-phosphate => GMP. ATP + Xanthosine 5'-phosphate + Ammonia <=> AMP + Diphosphate + GMP (R01230, EC 6.3.5.2). Catalysed by GMP synthase (glutamine-hydrolysing): guaA (ECNA114_2582). Alternatively: ATP + Xanthosine 5'-phosphate + L-Glutamine + H2O <=> AMP + Diphosphate + GMP + L-Glutamate (R01231, EC 6.3.5.2). Catalysed by GMP synthase (glutamine-hydrolysing): guaA.
3. GMP <=> GDP. ATP + GMP <=> ADP + GDP (R00332, EC 2.7.4.8). Catalysed by guanylate kinase: gmk (ECNA114_3792).
4. GDP <=> GTP. ATP + GDP <=> ADP + GTP (R00330, EC 2.7.4.6). Catalysed by nucleoside-diphosphate kinase: ndk.

[Pyrimidine ribonucleotide biosynthesis, UMP => UDP/UTP,CDP/CTP (module M00052, complete in this genome)]
1. UMP <=> UDP. ATP + UMP <=> ADP + UDP (R00158, EC 2.7.4.22). Catalysed by uridylate kinase: pyrH (ECNA114_0160).
2. UDP <=> UTP. ATP + UDP <=> ADP + UTP (R00156, EC 2.7.4.6). Catalysed by nucleoside-diphosphate kinase: ndk.
3. UTP => CTP. ATP + UTP + Ammonia <=> ADP + Orthophosphate + CTP (R00571, EC 6.3.4.2). Catalysed by CTP synthase: pyrG (ECNA114_2817). Alternatively: ATP + UTP + L-Glutamine + H2O <=> ADP + Orthophosphate + CTP + L-Glutamate (R00573, EC 6.3.4.2). Catalysed by CTP synthase: pyrG.
4. CTP <=> CDP. ATP + CDP <=> ADP + CTP (R00570, EC 2.7.4.6). Catalysed by nucleoside-diphosphate kinase: ndk.

[Adenine ribonucleotide degradation, AMP => Urate (module M00958, complete in this genome)]
1. AMP => IMP. Reaction R00181. No gene is listed for this step.
2. IMP => Inosine. IMP + H2O <=> Inosine + Orthophosphate (R01126, EC 3.1.3.5, 3.1.3.-). Catalysed by 5'-nucleotidase: nagD (ECNA114_0604); 5'/3'-nucleotidase: surE (ECNA114_2782); 5'-nucleotidase / UDP-sugar diphosphatase: ushA (ECNA114_0459); GMP/IMP 5'-nucleotidase: yrfG (ECNA114_3496).
3. From the substrate of step 1: AMP => Adenosine. AMP + H2O <=> Adenosine + Orthophosphate (R00183, EC 3.1.3.5). Catalysed by 5'-nucleotidase: nagD; 5'/3'-nucleotidase: surE; 5'-nucleotidase / UDP-sugar diphosphatase: ushA.
4. Adenosine => Inosine. Adenosine + H2O <=> Inosine + Ammonia (R01560, EC 3.5.4.4). Catalysed by adenosine deaminase: ECNA114_1670; purine-nucleoside/S-methyl-5'-thioadenosine phosphorylase / adenosine deaminase: yfiH (ECNA114_2663).
5. Inosine <=> Hypoxanthine. Inosine + Orthophosphate <=> Hypoxanthine + alpha-D-Ribose 1-phosphate (R01863, EC 2.4.2.1). Catalysed by purine-nucleoside phosphorylase: xapA (ECNA114_2483); purine-nucleoside phosphorylase: deoD (ECNA114_4626); purine-nucleoside/S-methyl-5'-thioadenosine phosphorylase / adenosine deaminase: yfiH; purine/pyrimidine-nucleoside phosphorylase: yaiE (ECNA114_0367).
6. Hypoxanthine => Xanthine. Hypoxanthine + NAD+ + H2O <=> Xanthine + NADH + H+ (R01768, EC 1.17.1.4). Catalysed by xanthine dehydrogenase molybdenum-binding subunit: ECNA114_2907; xanthine dehydrogenase FAD-binding subunit: ygeT (ECNA114_2908); xanthine dehydrogenase iron-sulfur-binding subunit: ECNA114_2909.
7. Xanthine => Urate. Xanthine + NAD+ + H2O <=> Urate + NADH + H+ (R02103, EC 1.17.1.4). Catalysed by xanthine dehydrogenase molybdenum-binding subunit: ECNA114_2907; xanthine dehydrogenase FAD-binding subunit: ygeT; xanthine dehydrogenase iron-sulfur-binding subunit: ECNA114_2909.

[Adenine ribonucleotide biosynthesis, IMP => ADP,ATP (module M00049, complete in this genome)]
1. IMP => N6-(1,2-Dicarboxyethyl)-AMP. GTP + IMP + L-Aspartate <=> GDP + Orthophosphate + N6-(1,2-Dicarboxyethyl)-AMP (R01135, EC 6.3.4.4). Catalysed by adenylosuccinate synthase: ECNA114_4393.
2. N6-(1,2-Dicarboxyethyl)-AMP => AMP. N6-(1,2-Dicarboxyethyl)-AMP <=> Fumarate + AMP (R01083, EC 4.3.2.2). Catalysed by adenylosuccinate lyase: purB (ECNA114_1189).
3. AMP <=> ADP. ATP + AMP <=> 2 ADP (R00127, EC 2.7.4.3). Catalysed by adenylate kinase: ECNA114_0453.
4. ADP <=> ATP. ATP + NDP <=> ADP + Nucleoside triphosphate (R00331, EC 2.7.4.6). Catalysed by nucleoside-diphosphate kinase: ndk.

[Guanine ribonucleotide degradation, GMP => Urate (module M00959, complete in this genome)]
1. GMP => Guanosine. GMP + H2O <=> Guanosine + Orthophosphate (R01227, EC 3.1.3.5, 3.1.3.-). Catalysed by 5'-nucleotidase: nagD; 5'/3'-nucleotidase: surE; 5'-nucleotidase / UDP-sugar diphosphatase: ushA; GMP/IMP 5'-nucleotidase: yrfG.
2. Guanosine <=> Guanine. Guanosine + Orthophosphate <=> Guanine + alpha-D-Ribose 1-phosphate (R02147, EC 2.4.2.1). Catalysed by purine-nucleoside phosphorylase: xapA; purine-nucleoside phosphorylase: deoD; purine-nucleoside/S-methyl-5'-thioadenosine phosphorylase / adenosine deaminase: yfiH; purine/pyrimidine-nucleoside phosphorylase: yaiE.
3. Guanine => Xanthine. Guanine + H2O <=> Xanthine + Ammonia (R01676, EC 3.5.4.3). Catalysed by guanine deaminase: ygfP (ECNA114_2924).
4. Xanthine => Urate. Reaction R02103 (ECNA114_2907, ygeT, ECNA114_2909), as in step 7 of module M00958.

[Further reactions]
- AMP => Adenine. AMP + H2O <=> Adenine + D-Ribose 5-phosphate (R00182, EC 3.2.2.4). Catalysed by AMP nucleosidase: ECNA114_2056; pyrimidine/purine-5'-nucleotide nucleosidase: ECNA114_2833.
- Adenine <=> AMP. AMP + Diphosphate <=> Adenine + 5-Phospho-alpha-D-ribose 1-diphosphate (R00190, EC 2.4.2.7). Catalysed by adenine phosphoribosyltransferase: apt (ECNA114_0448).
- Adenine => Hypoxanthine. Adenine + H2O <=> Hypoxanthine + Ammonia (R01244, EC 3.5.4.2). Catalysed by adenine deaminase: ECNA114_3819.
- Hypoxanthine => IMP. IMP + Diphosphate <=> Hypoxanthine + 5-Phospho-alpha-D-ribose 1-diphosphate (R01132, EC 2.4.2.8). Catalysed by hypoxanthine phosphoribosyltransferase: ECNA114_0117.
- GMP => IMP. IMP + Ammonia + NADP+ <=> GMP + NADPH + H+ (R01134, EC 1.7.1.7). Catalysed by GMP reductase: quaC (ECNA114_0096).
- dGTP => Deoxyguanosine. dGTP + H2O <=> Deoxyguanosine + Triphosphate (R01856, EC 3.1.5.1). Catalysed by dGTPase: ECNA114_0151.
- dGMP => Deoxyguanosine. dGMP + H2O <=> Deoxyguanosine + Orthophosphate (R01968, EC 3.1.3.5, 3.1.3.89). Catalysed by 5'-nucleotidase: nagD; 5'/3'-nucleotidase: surE; 5'-deoxynucleotidase: yfbR (ECNA114_2381); 5'-nucleotidase / UDP-sugar diphosphatase: ushA.
- Deoxyguanosine <=> Guanine. Deoxyguanosine + Orthophosphate <=> Guanine + 2-Deoxy-D-ribose 1-phosphate (R01969, EC 2.4.2.1). Catalysed by purine-nucleoside phosphorylase: xapA; purine-nucleoside phosphorylase: deoD.
- Guanine => GMP. GMP + Diphosphate <=> Guanine + 5-Phospho-alpha-D-ribose 1-diphosphate (R01229, EC 2.4.2.22, 2.4.2.8). Catalysed by hypoxanthine phosphoribosyltransferase: ECNA114_0117; xanthine phosphoribosyltransferase: ECNA114_0258.
- dGMP <=> dGDP. ATP + dGMP <=> ADP + dGDP (R02090, EC 2.7.4.8). Catalysed by guanylate kinase: gmk.
- CMP => Cytosine. CMP + H2O <=> Cytosine + D-Ribose 5-phosphate (R00510, EC 3.2.2.10). Catalysed by pyrimidine/purine-5'-nucleotide nucleosidase: ECNA114_2833.
- Cytosine => Uracil. Cytosine + H2O <=> Uracil + Ammonia (R00974, EC 3.5.4.1). Catalysed by cytosine/creatinine deaminase: codA (ECNA114_0324).
- Uracil => UMP. UMP + Diphosphate <=> Uracil + 5-Phospho-alpha-D-ribose 1-diphosphate (R00966, EC 2.4.2.9). Catalysed by uracil phosphoribosyltransferase: upp (ECNA114_2571).
- UMP => Uridine. UMP + H2O <=> Uridine + Orthophosphate (R00963, EC 3.1.3.5, 3.1.3.-). Catalysed by 5'-nucleotidase: nagD; 5'/3'-nucleotidase: surE; pyrimidine 5'-nucleotidase: yjjG (ECNA114_4614); 5'-nucleotidase / UDP-sugar diphosphatase: ushA.
- Uridine => UMP. ATP + Uridine <=> ADP + UMP (R00964, EC 2.7.1.48). Catalysed by uridine kinase: udk (ECNA114_2164).
- UMP => Uracil. UMP + H2O <=> Uracil + D-Ribose 5-phosphate (R12955, EC 3.2.2.10). Catalysed by pyrimidine/purine-5'-nucleotide nucleosidase: ECNA114_2833.
- Uridine => UMP. GTP + Uridine <=> GDP + UMP (R00968, EC 2.7.1.48). Catalysed by uridine kinase: udk.
- Uridine => Uracil. Uridine + H2O <=> Uracil + D-Ribose (R01080, EC 3.2.2.8). Catalysed by pyrimidine-specific ribonucleoside hydrolase: rihA (ECNA114_0590); ribosylpyrimidine nucleosidase: yeiK (ECNA114_2253); non-specific riboncleoside hydrolase: ECNA114_0014.
- Uridine <=> Uracil. Uridine + Orthophosphate <=> Uracil + alpha-D-Ribose 1-phosphate (R01876, EC 2.4.2.2, 2.4.2.3). Catalysed by uridine phosphorylase: udp (ECNA114_4136); purine/pyrimidine-nucleoside phosphorylase: yaiE.
- CMP => Cytidine. CMP + H2O <=> Cytidine + Orthophosphate (R00511, EC 3.1.3.5, 3.1.3.-). Catalysed by 5'-nucleotidase: nagD; 5'/3'-nucleotidase: surE; pyrimidine 5'-nucleotidase: yjjG; 5'-nucleotidase / UDP-sugar diphosphatase: ushA.
- Cytidine => CMP. ATP + Cytidine <=> ADP + CMP (R00513, EC 2.7.1.48). Catalysed by uridine kinase: udk.
- CMP <=> CDP. ATP + CMP <=> ADP + CDP (R00512, EC 2.7.4.25). Catalysed by CMP/dCMP kinase: cmk (ECNA114_0996).
- Cytidine => CMP. GTP + Cytidine <=> GDP + CMP (R00517, EC 2.7.1.48). Catalysed by uridine kinase: udk.
- Cytidine => Uridine. Cytidine + H2O <=> Uridine + Ammonia (R01878, EC 3.5.4.5). Catalysed by cytidine deaminase: cdd (ECNA114_2233).
- Cytidine => Cytosine. Cytidine + H2O <=> Cytosine + D-Ribose (R02137, EC 3.2.2.8). Catalysed by pyrimidine-specific ribonucleoside hydrolase: rihA; ribosylpyrimidine nucleosidase: yeiK; non-specific riboncleoside hydrolase: ECNA114_0014.
- Cytidine <=> Cytosine. Cytidine + Orthophosphate <=> Cytosine + alpha-D-Ribose 1-phosphate (R02296, EC 2.4.2.2). Catalysed by purine/pyrimidine-nucleoside phosphorylase: yaiE.
- dCTP => dCMP. dCTP + H2O <=> dCMP + Diphosphate (R01668, EC 3.6.1.65). Catalysed by (d)CTP diphosphatase: ECNA114_1805.
- dUMP => dUDP. ATP + dUMP <=> ADP + dUDP (R02098, EC 2.7.4.9). Catalysed by dTMP kinase: ECNA114_1155.
- dUMP => Deoxyuridine. dUMP + H2O <=> Deoxyuridine + Orthophosphate (R02102, EC 3.1.3.5, 3.1.3.89, 3.1.3.-). Catalysed by 5'-nucleotidase: nagD; 5'/3'-nucleotidase: surE; 5'-deoxynucleotidase: yfbR; pyrimidine 5'-nucleotidase: yjjG; 5'-nucleotidase / UDP-sugar diphosphatase: ushA.
- Deoxyuridine => dUMP. ATP + Deoxyuridine <=> ADP + dUMP (R02099, EC 2.7.1.21). Catalysed by thymidine kinase: ECNA114_1409.
- dCMP => Deoxycytidine. dCMP + H2O <=> Deoxycytidine + Orthophosphate (R01664, EC 3.1.3.5, 3.1.3.89, 3.1.3.-). Catalysed by 5'-nucleotidase: nagD; 5'/3'-nucleotidase: surE; 5'-deoxynucleotidase: yfbR; pyrimidine 5'-nucleotidase: yjjG; 5'-nucleotidase / UDP-sugar diphosphatase: ushA.
- dCMP <=> dCDP. ATP + dCMP <=> ADP + dCDP (R01665, EC 2.7.4.25). Catalysed by CMP/dCMP kinase: cmk.
- Deoxycytidine => Deoxyuridine. Deoxycytidine + H2O <=> Deoxyuridine + Ammonia (R02485, EC 3.5.4.5). Catalysed by cytidine deaminase: cdd.
- dCTP => dUTP. dCTP + H2O <=> dUTP + Ammonia (R02325, EC 3.5.4.13). Catalysed by dCTP deaminase: dcd (ECNA114_2163).
- dTMP => Thymidine. dTMP + H2O <=> Thymidine + Orthophosphate (R01569, EC 3.1.3.5, 3.1.3.89, 3.1.3.-). Catalysed by 5'-nucleotidase: nagD; 5'/3'-nucleotidase: surE; 5'-deoxynucleotidase: yfbR; pyrimidine 5'-nucleotidase: yjjG; 5'-nucleotidase / UDP-sugar diphosphatase: ushA.
- Thymidine => dTMP. ATP + Thymidine <=> ADP + dTMP (R01567, EC 2.7.1.21). Catalysed by thymidine kinase: ECNA114_1409.
- dTMP => Thymine. dTMP + H2O <=> Thymine + 2-Deoxy-D-ribose 1-phosphate (R12956, EC 3.2.2.10). Catalysed by pyrimidine/purine-5'-nucleotide nucleosidase: ECNA114_2833.
- Thymidine <=> Thymine. Thymidine + Orthophosphate <=> Thymine + 2-Deoxy-D-ribose 1-phosphate (R01570, EC 2.4.2.2, 2.4.2.4). Catalysed by thymidine phosphorylase: deoA (ECNA114_4624); purine/pyrimidine-nucleoside phosphorylase: yaiE.
- dTTP => dTMP. dTTP + H2O <=> dTMP + Diphosphate (R11323, EC 3.6.1.9, 3.6.1.-). Catalysed by nucleoside triphosphate diphosphatase: mazG (ECNA114_2818); nucleoside triphosphate pyrophosphatase: maf (ECNA114_3319).
- Inosine <=> IMP. ATP + Inosine <=> ADP + IMP (R01131, EC 2.7.1.73). Catalysed by inosine kinase: ECNA114_0456.
- Adenosine <=> Adenine. Adenosine + Orthophosphate <=> Adenine + alpha-D-Ribose 1-phosphate (R01561, EC 2.4.2.1). Catalysed by purine-nucleoside phosphorylase: xapA; purine-nucleoside phosphorylase: deoD; purine-nucleoside/S-methyl-5'-thioadenosine phosphorylase / adenosine deaminase: yfiH; purine/pyrimidine-nucleoside phosphorylase: yaiE.
- Xanthine => Xanthosine 5'-phosphate. Xanthosine 5'-phosphate + Diphosphate <=> Xanthine + 5-Phospho-alpha-D-ribose 1-diphosphate (R02142, EC 2.4.2.22, 2.4.2.8). Catalysed by hypoxanthine phosphoribosyltransferase: ECNA114_0117; xanthine phosphoribosyltransferase: ECNA114_0258.
- Xanthosine 5'-phosphate => Xanthosine. Xanthosine 5'-phosphate + H2O <=> Xanthosine + Orthophosphate (R02719, EC 3.1.3.5). Catalysed by 5'-nucleotidase: nagD; 5'/3'-nucleotidase: surE; 5'-nucleotidase / UDP-sugar diphosphatase: ushA.
- Xanthosine <=> Xanthine. Xanthosine + Orthophosphate <=> Xanthine + alpha-D-Ribose 1-phosphate (R02297, EC 2.4.2.1). Catalysed by purine-nucleoside phosphorylase: xapA; purine-nucleoside phosphorylase: deoD; purine/pyrimidine-nucleoside phosphorylase: yaiE.
- ATP => AMP. ATP + H2O <=> AMP + Diphosphate (R00087, EC 3.6.1.9). Catalysed by nucleoside triphosphate diphosphatase: mazG.
- ATP => dATP. ATP + Formate <=> dATP + CO2 + H2O (R11634, EC 1.1.98.6). Catalysed by ribonucleoside-triphosphate reductase (formate): nrdD (ECNA114_4460).
- GTP => GMP. GTP + H2O <=> GMP + Diphosphate (R00426, EC 3.6.1.9). Catalysed by nucleoside triphosphate diphosphatase: mazG.
- GTP => dGTP. GTP + Formate <=> dGTP + CO2 + H2O (R11633, EC 1.1.98.6). Catalysed by ribonucleoside-triphosphate reductase (formate): nrdD.
- UTP => UMP. UTP + H2O <=> UMP + Diphosphate (R00662, EC 3.6.1.9, 3.6.1.-). Catalysed by nucleoside triphosphate diphosphatase: mazG; nucleoside triphosphate pyrophosphatase: maf; UTP pyrophosphatase: ygjP (ECNA114_3178).
- UTP => dUTP. UTP + Formate <=> dUTP + CO2 + H2O (R11635, EC 1.1.98.6). Catalysed by ribonucleoside-triphosphate reductase (formate): nrdD.
- CTP => CMP. CTP + H2O <=> CMP + Diphosphate (R00515, EC 3.6.1.65, 3.6.1.9, 3.6.1.-). Catalysed by nucleoside triphosphate diphosphatase: mazG; nucleoside triphosphate pyrophosphatase: maf; (d)CTP diphosphatase: ECNA114_1805.
- CTP => dCTP. CTP + Formate <=> dCTP + CO2 + H2O (R11636, EC 1.1.98.6). Catalysed by ribonucleoside-triphosphate reductase (formate): nrdD.
- Guanosine <=> GMP. ATP + Guanosine <=> ADP + GMP (R01228, EC 2.7.1.73). Catalysed by inosine kinase: ECNA114_0456.
- XTP => Xanthosine 5'-phosphate. XTP + H2O <=> Xanthosine 5'-phosphate + Diphosphate (R02720, EC 3.6.1.66). Catalysed by XTP/dITP diphosphohydrolase: ECNA114_3002.
- dIDP <=> dITP. ATP + dIDP <=> ADP + dITP (R03530, EC 2.7.4.6). Catalysed by nucleoside-diphosphate kinase: ndk.
- dITP => 2'-Deoxyinosine 5'-phosphate. dITP + H2O <=> 2'-Deoxyinosine 5'-phosphate + Diphosphate (R03531, EC 3.6.1.66). Catalysed by XTP/dITP diphosphohydrolase: ECNA114_3002.
- 2'-Deoxyinosine 5'-phosphate => Deoxyinosine. 2'-Deoxyinosine 5'-phosphate + H2O <=> Deoxyinosine + Orthophosphate (R12958, EC 3.1.3.5, 3.1.3.89). Catalysed by 5'-nucleotidase: nagD; 5'/3'-nucleotidase: surE; 5'-deoxynucleotidase: yfbR; 5'-nucleotidase / UDP-sugar diphosphatase: ushA.
- Deoxyinosine <=> Hypoxanthine. Deoxyinosine + Orthophosphate <=> Hypoxanthine + 2-Deoxy-D-ribose 1-phosphate (R02748, EC 2.4.2.1). Catalysed by purine-nucleoside phosphorylase: xapA; purine-nucleoside phosphorylase: deoD.
- XTP => XDP. XTP + H2O <=> XDP + Orthophosphate (R12589, EC 3.6.1.73). Catalysed by inosine/xanthosine triphosphatase: yjjX (ECNA114_4636).
- ITP => IDP. ITP + H2O <=> IDP + Orthophosphate (R00719, EC 3.6.1.73). Catalysed by inosine/xanthosine triphosphatase: yjjX.
- IDP <=> ITP. ATP + IDP <=> ADP + ITP (R00722, EC 2.7.4.6). Catalysed by nucleoside-diphosphate kinase: ndk.
- dAMP <=> dADP. ATP + dAMP <=> ADP + dADP (R01547, EC 2.7.4.3). Catalysed by adenylate kinase: ECNA114_0453.
- dAMP => Deoxyadenosine. dAMP + H2O <=> Deoxyadenosine + Orthophosphate (R02088, EC 3.1.3.5, 3.1.3.89). Catalysed by 5'-nucleotidase: nagD; 5'/3'-nucleotidase: surE; 5'-deoxynucleotidase: yfbR; 5'-nucleotidase / UDP-sugar diphosphatase: ushA.
- Deoxyadenosine => Deoxyinosine. Deoxyadenosine + H2O <=> Deoxyinosine + Ammonia (R02556, EC 3.5.4.4). Catalysed by adenosine deaminase: ECNA114_1670.
- Deoxyadenosine <=> Adenine. Deoxyadenosine + Orthophosphate <=> Adenine + 2-Deoxy-D-ribose 1-phosphate (R02557, EC 2.4.2.1). Catalysed by purine-nucleoside phosphorylase: xapA; purine-nucleoside phosphorylase: deoD.

[Modules complete in this genome]
- Adenine ribonucleotide biosynthesis, IMP => ADP,ATP (M00049)
- Guanine ribonucleotide biosynthesis, IMP => GDP,GTP (M00050)
- Pyrimidine ribonucleotide biosynthesis, UMP => UDP/UTP,CDP/CTP (M00052)
- Deoxyribonucleotide biosynthesis, ADP/GDP/CDP/UDP => dATP/dGTP/dCTP/dUTP (M00053)
- Pyrimidine deoxyribonucleotide biosynthesis, UDP => dTTP (M00938)
- Guanine ribonucleotide degradation, GMP => Urate (M00959)
- Adenine ribonucleotide degradation, AMP => Urate (M00958)
